Pathway: Nitrogen metabolism - Rhizobium sp. Pop5
KEGG pathway rhip00910
Organism: Rhizobium sp. Pop5 (Prokaryotes > Bacteria > Alphaproteobacteria > Rhizobium)
Derived from the reference map by orthology, which does not show that the pathway is active here.
Only part of this genome's gene assignments is listed here.
Class: Metabolism > Energy metabolism

Assimilatory nitrate reduction, nitrate => ammonia (module M00531, complete in this genome)
1) Nitrate => Nitrite. Reaction R00791 or R00794 or R00796 or R00798.
2) Nitrite => Ammonia. Ammonia + 3 NAD+ + 2 H2O <=> Nitrite + 3 NADH + 3 H+ (R00787, EC 1.7.1.4). Catalysed by nitrite reductase [NAD(P)H] large subunit: nirB (NE852_09030). Alternatively: Ammonia + 3 NADP+ + 2 H2O <=> Nitrite + 3 NADPH + 3 H+ (R00789, EC 1.7.1.4). Catalysed by nitrite reductase [NAD(P)H] large subunit: nirB.

Further reactions
Nitrogen => Ammonia. 16 ATP + Nitrogen + 8 Reduced ferredoxin + 8 H+ + 16 H2O <=> 16 Orthophosphate + 16 ADP + 8 Oxidized ferredoxin + 2 Ammonia + Hydrogen (R05185, EC 1.18.6.1). Catalysed by nitrogenase molybdenum-iron protein alpha chain: nifD (NE852_01460), nifD (NE852_01915); nitrogenase iron protein NifH: nifH (NE852_01465), nifH (NE852_01730), nifH (NE852_01920).
L-Glutamate <=> Ammonia. L-Glutamate + NADP+ + H2O <=> 2-Oxoglutarate + Ammonia + NADPH + H+ (R00248, EC 1.4.1.13). Catalysed by glutamate synthase (NADPH) large chain: gltB (NE852_18745); glutamate synthase (NADPH) small chain: NE852_18740.
L-Glutamine => L-Glutamate. 2 L-Glutamate + NADP+ <=> L-Glutamine + 2-Oxoglutarate + NADPH + H+ (R00114, EC 1.4.1.13). Catalysed by glutamate synthase (NADPH) large chain: gltB; glutamate synthase (NADPH) small chain: NE852_18740.

Other genes on the map
ntrB (NE852_29975): nitrate/nitrite transport system permease protein [K15577]

Modules complete in this genome
Assimilatory nitrate reduction, nitrate => ammonia (M00531)
